Proline Synthesis in Corynebacterium glutamicum ATCC 13032
Subsystem of Corynebacterium_glutamicum_ATCC_13032_SEED_model (yw595/SEED), a genome-scale metabolic model of Corynebacterium glutamicum ATCC 13032. It holds 5 reactions and 4 genes.

- ATP + L-Glutamate + H+ ⇌ ADP + L-Glutamyl 5-phosphate in the cytosol. ATP:L-glutamate 5-phosphotransferase (EC 2.7.2.11), encoded by peg.2335.
- NADPH + L-Glutamyl 5-phosphate → NADP + Phosphate + L-Glutamate5-semialdehyde in the cytosol. L-Glutamate-5-semialdehyde:NADP+ 5-oxidoreductase (phosphorylationg) (EC 1.2.1.41), encoded by peg.2333.
- NAD + L-Proline ⇌ NADH + H+ + 1-Pyrroline-5-carboxylate in the cytosol. L-Proline:NAD+ 5-oxidoreductase (EC 1.5.1.2), encoded by peg.446.
- NADP + L-Proline ⇌ NADPH + H+ + 1-Pyrroline-5-carboxylate in the cytosol. L-Proline:NADP+ 5-oxidoreductase (EC 1.5.1.2), encoded by peg.446.
- H2O + NADP + L-Glutamate ⇌ NADPH + NH3 + 2-Oxoglutarate + H+ in the cytosol. L-Glutamate:NADP+ oxidoreductase (deaminating) (EC 1.4.1.4), encoded by peg.1738.

Genes: peg.2335, peg.446, peg.2333, peg.1738